One subsystem of AGORA2 Klebsiella pneumoniae hvKP1, a genome-scale metabolic model of Klebsiella pneumoniae hvKP1, version 2.01: 4 reactions and 2 genes.
Reactions are grouped by the subsystem they have in other AGORA2 strains.

1. Coniferyl aldehyde:NADP oxidoreductase
   Coniferaldehyde + H2O + NADP+ <=> Ferulate + 2 H+ + NADPH  (cytoplasm)
   Genes: WP_002910404.1 or G057_RS00635

2. Coniferyl aldehyde:NAD oxidoreductase
   Coniferaldehyde + H2O + NAD+ <=> Ferulate + 2 H+ + NADH  (cytoplasm)
   Genes: WP_002910404.1 or G057_RS00635

3. sinapoyl aldehyde:NADP oxidoreductase
   H2O + NADP+ + Sinapaldehyde <=> 2 H+ + NADPH + Sinapate  (cytoplasm)
   Genes: G057_RS00635 or WP_002910404.1

4. sinapoyl aldehyde:NAD oxidoreductase
   H2O + NAD+ + Sinapaldehyde <=> 2 H+ + NADH + Sinapate  (cytoplasm)
   Genes: G057_RS00635 or WP_002910404.1

Genes: WP_002910404.1, G057_RS00635

Subsystem: Phenylpropanoid biosynthesis